KBase model GCF_000015865.1: genome-scale metabolic model of Acetivibrio thermocellus ATCC 27405

The model has 956 reactions, 947 metabolites and 565 genes. Metabolites by compartment: cytosol 873, extracellular space 74.
The model file names no subsystems; reactions are grouped by the subsystem or pathway that their identifiers have in BiGG, VMH, KEGG or MetaCyc, so a group may be only a fragment of its pathway.

Subsystems (reactions, genes):
- Reactions with no subsystem: 220, 172
- Glycerophospholipid metabolism: 77, 8
- Exchange and demand reactions: 77, 0
- Transport: 44, 25
- Purine metabolism: 43, 34
- Pyrimidine metabolism: 37, 31
- Fatty acid biosynthesis: 28, 14
- Porphyrin and chlorophyll metabolism: 22, 14
- Cysteine and methionine metabolism: 19, 18
- Phenylalanine, tyrosine and tryptophan biosynthesis: 19, 19
- Transport, Inner Membrane: 19, 20
- Arginine and proline metabolism: 17, 12
- Glycolysis / Gluconeogenesis: 15, 17
- Folate biosynthesis: 13, 10
- Amino sugar and nucleotide sugar metabolism: 13, 15
- Nicotinate and nicotinamide metabolism: 13, 11
- Terpenoid backbone biosynthesis: 12, 9
- Glycine, serine and threonine metabolism: 12, 14
- Ubiquinone and other terpenoid-quinone biosynthesis: 12, 5
- Pantothenate and CoA biosynthesis: 11, 7
- Histidine metabolism: 11, 11
- Alanine, aspartate and glutamate metabolism: 11, 16
- Lysine biosynthesis: 10, 7
- Riboflavin metabolism: 9, 5
- One carbon pool by folate: 8, 7
- Inorganic Ion Transport and Metabolism: 8, 14
- Valine, leucine and isoleucine biosynthesis: 8, 6
- Peptidoglycan biosynthesis: 7, 4
- Nitrogen metabolism: 7, 3
- Pyruvate metabolism: 7, 9
- Pentose phosphate pathway: 7, 9
- Citrate cycle (TCA cycle): 6, 5
- Vitamin B6 metabolism: 6, 4
- Propanoate metabolism: 6, 6
- Cofactor and Prosthetic Group Biosynthesis: 5, 9
- Thiamine metabolism: 5, 3
- Fatty acid elongation: 5, 1
- Valine, leucine and isoleucine degradation: 5, 2
- Fructose and mannose metabolism: 4, 6
- Oxidative Phosphorylation: 4, 3
- Starch and sucrose metabolism: 4, 5
- beta-Alanine metabolism: 4, 4
- Streptomycin biosynthesis: 3, 3
- Phenylalanine metabolism: 3, 4
- Transport, extracellular: 3, 3
- Glyoxylate and dicarboxylate metabolism: 3, 4
- D-Glutamine and D-glutamate metabolism: 3, 3
- Biotin metabolism: 3, 3
- Lysine degradation: 2, 1
- Pentose and glucuronate interconversions: 2, 2
- Cysteine Metabolism: 2, 3
- Methane metabolism: 2, 2
- Taurine and hypotaurine metabolism: 2, 2
- Transport, Outer Membrane Porin: 2, 2
- Carbon fixation in photosynthetic organisms: 2, 5
- Sulfur metabolism: 2, 1
- Galactose metabolism: 2, 6
- superpathway of chorismate metabolism: 2, 1
- Butanoate metabolism: 2, 6
- Glutathione metabolism: 2, 4
- adenosylcobalamin biosynthesis II (aerobic): 2, 1
- D-Alanine metabolism: 2, 1
- long-chain fatty acid activation: 2, 5
- Glycerolipid metabolism: 2, 4
- Lipopolysaccharide Biosynthesis / Recycling: 2, 2
- Fatty Acid Degradation: 2, 1
- Alternate Carbon Metabolism: 1, 3
- (aminomethyl)phosphonate degradation: 1, 1
- Methionine Metabolism: 1, 1
- Transport, Vacuolar: 1, 0
- Purine and Pyrimidine Biosynthesis: 1, 2
- poly(ribitol phosphate) wall teichoic acid biosynthesis I (B. subtilis): 1, 1
- Teichoic acid biosynthesis: 1, 2
- superpathway of phospholipid biosynthesis I (bacteria): 1, 2
- Peptidoglycan Metabolism: 1, 1
- Aminobenzoate degradation: 1, 1
- superoxide radicals degradation: 1, 1
- rubber biosynthesis: 1, 1
- ATP biosynthesis: 1, 5
- aerobic respiration I (cytochrome c): 1, 1
- ophiobolin F biosynthesis: 1, 2
- enterobacterial common antigen biosynthesis: 1, 1
- Quinone Biosynthesis: 1, 2
- Methionine and cysteine metabolism: 1, 1
- Central Metabolism: 1, 4
- Channel-type facilitator: 1, 4
- Styrene degradation: 1, 1
- Nucleotide Metabolism: 1, 1
- superpathway of histidine, purine, and pyrimidine biosynthesis: 1, 2
- Tryptophan metabolism: 1, 1
- sedoheptulose bisphosphate bypass: 1, 1
- Fatty acid activation: 1, 5
- Benzoate degradation: 1, 1
- L-leucine degradation I: 1, 0
- Toluene degradation: 1, 0
- L-isoleucine degradation I: 1, 0
- Valine, leucine, and isoleucine metabolism: 1, 0
- L-lysine biosynthesis I: 1, 0

Biomass reaction GramPositiveBiomass auto biomass: 41.2914 ATP + 0.00793966 NAD + 0.00793966 NADP + 0.00793966 CoA + 0.00793966 FAD + 0.00793966 Pyridoxal phosphate + 0.00793966 S-Adenosyl-L-methionine + 0.261005 L-Glutamate + 0.00793966 Heme + 0.00793966 Mn2+ + 0.409331 Glycine + 0.00793966 Zn2+ + 0.267561 L-Alanine + 0.0424026 GTP + 0.323695 L-Lysine + 0.148326 L-Aspartate + 0.00793966 GSH + 0.00793966 Sulfate + 0.193398 L-Arginine + 0.0261242 CTP + 0.261005 L-Glutamine + 0.216753 L-Serine + 0.00793966 TPP + 0.00793966 Cu2+ + 0.113498 L-Methionine + 0.0282247 UTP + 0.00793966 Ca2+ + 0.0544956 L-Tryptophan + 0.176189 L-Phenylalanine + 41.257 H+ + 0.11104 L-Tyrosine + 0.056954 L-Cysteine + 0.00793966 Tetrahydrofolate + 0.00793966 Cl- + 0.34746 L-Leucine + 0.0163946 dATP + 0.00793966 Putrescine + 0.0819482 L-Histidine + 0.161028 L-Proline + 0.148326 L-Asparagine + 0.00793966 Co2+ + 0.307716 L-Valine + 0.186842 L-Threonine + 0.00793966 Calomide + 0.00793966 10-Formyltetrahydrofolate + 0.00793966 K+ + 0.00793966 Riboflavin + 0.0104818 dGTP + 0.00793966 Mg + 0.00793966 Spermidine + 0.270429 L-Isoleucine + 0.00793966 5-Methyltetrahydrofolate + 0.0104818 dCTP + 0.0163946 TTP + 0.00793966 Siroheme + 0.00180606 Bactoprenyl diphosphate + 0.00793966 Fe2+ + 0.00793966 fe3 + 0.00180606 tcam + 0.00793966 ACP + 0.00793966 2-Demethylmenaquinone 8 + 0.00793966 Menaquinone 8 + 0.00858713 phosphatidylethanolamine dioctadecanoyl + 0.00858713 Phosphatidylglycerol dioctadecanoyl + 0.00793966 Ubiquinone-8 + 0.00180606 Peptidoglycan polymer (n subunits) + 0.00180606 glycerol teichoic acid (n=45), linked, unsubstituted + 0.00180606 glycerol teichoic acid (n=45), linked, D-ala substituted + 0.00180606 glycerol teichoic acid (n=45), linked, glucose substituted + 0.00858713 Diisoheptadecanoylphosphatidylethanolamine + 0.00858713 Dianteisoheptadecanoylphosphatidylethanolamine + 0.00858713 Diisoheptadecanoylphosphatidylglycerol + 0.00858713 Dianteisoheptadecanoylphosphatidylglycerol + 0.00180606 Stearoyllipoteichoic acid (n=24), linked, unsubstituted + 0.00180606 Isoheptadecanoyllipoteichoic acid (n=24), linked, unsubstituted + 0.00180606 Anteisoheptadecanoyllipoteichoic acid (n=24), linked, unsubstituted + 0.00180606 Stearoyllipoteichoic acid (n=24), linked, glucose substituted + 0.00180606 Isoheptadecanoyllipoteichoic acid (n=24), linked, glucose substituted + 0.00180606 Anteisoheptadecanoyllipoteichoic acid (n=24), linked, glucose substituted + 0.00180606 Stearoyllipoteichoic acid (n=24), linked, N-acetyl-D-glucosamine + 0.00180606 Isoheptadecanoyllipoteichoic acid (n=24), linked, N-acetyl-D-glucosamine + 0.00180606 Anteisoheptadecanoyllipoteichoic acid (n=24), linked, N-acetyl-D-glucosamine + 0.00180606 Stearoyllipoteichoic acid (n=24), linked, D-alanine substituted + 0.00180606 Isoheptadecanoyllipoteichoic acid (n=24), linked, D-alanine substituted + 0.00180606 Anteisoheptadecanoyllipoteichoic acid (n=24), linked, D-alanine substituted + 0.00858713 Stearoylcardiolipin (B. subtilis) + 0.00858713 Isoheptadecanoylcardiolipin (B. subtilis) + 0.00858713 Anteisoheptadecanoylcardiolipin (B. subtilis) + Protein biosynthesis + DNA replication + RNA transcription => 45.354 H2O + 41.257 ADP + 41.2491 Phosphate + 0.184899 PPi + 0.00793966 Dimethylbenzimidazole + 0.00793966 Cobinamide + Biomass + 0.00793966 apo-ACP + 0.00722423 Peptidoglycan polymer (n-1 subunits)